Cardiolipin Biosynthesis CL(i-13:0/i-19:0/i-20:0/23:0) (SMP0474550)

Organism: Homo sapiens
Category: Metabolite Pathway / Metabolic

Summary
Cardiolipin (CL) is an important component of the inner mitochondrial membrane where it constitutes about 20% of the total lipid composition. It is essential for the optimal function of numerous enzymes that are involved in mitochondrial energy metabolism (Wikipedia). Cardiolipin biosynthesis occurs mainly in the mitochondria, but there also exists an alternative synthesis route for CDP-diacylglycerol that takes place in the endoplasmic reticulum. This second route may supplement this pathway. All membrane-localized enzymes are coloured dark green in the image. First, dihydroxyacetone phosphate (or glycerone phosphate) from glycolysis is used by the cytosolic enzyme glycerol-3-phosphate dehydrogenase [NAD(+)] to synthesize sn-glycerol 3-phosphate. Second, the mitochondrial outer membrane enzyme glycerol-3-phosphate acyltransferase esterifies an acyl-group to the sn-1 position of sn-glycerol 3-phosphate to form 1-acyl-sn-glycerol 3-phosphate (lysophosphatidic acid or LPA). Third, the enzyme 1-acyl-sn-glycerol-3-phosphate acyltransferase converts LPA into phosphatidic acid (PA or 1,2-diacyl-sn-glycerol 3-phosphate) by esterifying an acyl-group to the sn-2 position of the glycerol backbone. PA is then transferred to the inner mitochondrial membrane to continue cardiolipin synthesis. Fourth, magnesium-dependent phosphatidate cytidylyltransferase catalyzes the conversion of PA into CDP-diacylglycerol. Fifth, CDP-diacylglycerol--glycerol-3-phosphate 3-phosphatidyltransferase synthesizes phosphatidylglycerophosphate (PGP). Sixth, phosphatidylglycerophosphatase and protein-tyrosine phosphatase dephosphorylates PGP to form phosphatidylglycerol (PG). Last, cardiolipin synthase catalyzes the synthesis of cardiolipin by transferring a phosphatidyl group from a second CDP-diacylglycerol to PG. It requires a divalent metal cation cofactor.

References
PMID 16678169, PMID 21173190, PMID 22409430, PMID 16460752, PMID 24549054, PMID 7772607, PMID 14702039, PMID 17974005